Cholesterol metabolism in Blautia nov ERR1022275
Subsystem of AGORA2 Blautia nov ERR1022275, a genome-scale metabolic model of Blautia nov ERR1022275, version 2.01. It holds 4 reactions and 3 genes.

1. Dimethylallyltranstransferase (DMATT), EC 2.5.1.1
   Dimethylallyl diphosphate + Isopentenyl diphosphate => Geranyl diphosphate + Diphosphate  (cytosol)
   Genes: unknown genes and ERR1022275.contigs.RAST.CDS.3562 and unknown gene

2. Geranyltranstransferase (GRTT), EC 2.5.1.10
   Geranyl diphosphate + Isopentenyl diphosphate => Farnesyl diphosphate + Diphosphate  (cytosol)
   Genes: unknown gene and ERR1022275.contigs.RAST.CDS.3562 and unknown genes

3. Farnesyltranstransferase (FRTT), EC 2.5.1.29
   Farnesyl diphosphate + Isopentenyl diphosphate => 2-trans,6-trans,10-trans-geranylgeranyl diphosphate(3-) + Diphosphate  (cytosol)
   Genes: ERR1022275.contigs.RAST.CDS.1897

4. Farnesyltranstransferase (Trans, Trans, Cis-Geranylgeranyl Diphosphate-Generating) (FT), EC 2.5.1.-
   Farnesyl diphosphate + Isopentenyl diphosphate => Diphosphate + trans,trans,cis-Geranylgeranyl diphosphate  (cytosol)
   Genes: ERR1022275.contigs.RAST.CDS.703